Cardiolipin Biosynthesis CL(16:0/16:0/21:0/24:0) (SMP0663960)

Organism: Rattus norvegicus
Category: Metabolite Pathway / Metabolic
Propagated by homology from SMP0223445

Summary
Cardiolipin (CL) is an important component of the inner mitochondrial membrane where it constitutes about 20% of the total lipid composition. It is essential for the optimal function of numerous enzymes that are involved in mitochondrial energy metabolism (Wikipedia). Cardiolipin biosynthesis occurs mainly in the mitochondria, but there also exists an alternative synthesis route for CDP-diacylglycerol that takes place in the endoplasmic reticulum. This second route may supplement this pathway. All membrane-localized enzymes are coloured dark green in the image. First, dihydroxyacetone phosphate (or glycerone phosphate) from glycolysis is used by the cytosolic enzyme glycerol-3-phosphate dehydrogenase [NAD(+)] to synthesize sn-glycerol 3-phosphate. Second, the mitochondrial outer membrane enzyme glycerol-3-phosphate acyltransferase esterifies an acyl-group to the sn-1 position of sn-glycerol 3-phosphate to form 1-acyl-sn-glycerol 3-phosphate (lysophosphatidic acid or LPA). Third, the enzyme 1-acyl-sn-glycerol-3-phosphate acyltransferase converts LPA into phosphatidic acid (PA or 1,2-diacyl-sn-glycerol 3-phosphate) by esterifying an acyl-group to the sn-2 position of the glycerol backbone. PA is then transferred to the inner mitochondrial membrane to continue cardiolipin synthesis. Fourth, magnesium-dependent phosphatidate cytidylyltransferase catalyzes the conversion of PA into CDP-diacylglycerol. Fifth, CDP-diacylglycerol--glycerol-3-phosphate 3-phosphatidyltransferase synthesizes phosphatidylglycerophosphate (PGP). Sixth, phosphatidylglycerophosphatase and protein-tyrosine phosphatase dephosphorylates PGP to form phosphatidylglycerol (PG). Last, cardiolipin synthase catalyzes the synthesis of cardiolipin by transferring a phosphatidyl group from a second CDP-diacylglycerol to PG. It requires a divalent metal cation cofactor.

References
PMID 15057822, PMID 22673903, PMID 15489334, PMID 15632090